1496.6005.PATRIC.KEGGprot.bhi (csbl/cdifficile_diet_interactions): beta-Alanine metabolism
Organism: an organism or community that the file does not name
4 reactions and 4 genes.
The model file names no subsystems; reactions are grouped by the subsystem or pathway that their identifiers have in BiGG, VMH, KEGG or MetaCyc, so a group may be only a fragment of its pathway.
The model names genes by KEGG entries, such as psyt:DSAG12_01122. These are probably homologs, not this organism's own genes.

1. Propanoyl-Coa:(Acceptor) 2,3-Oxidoreductase, EC 1.3.99.3
   Acrylyl-CoA + FADH2 -> FAD + Propionyl-CoA  (cytosol)
   Genes: psyt:DSAG12_01122

2. 3-aminopropanal:NAD+ oxidoreductase, EC 1.2.1.-, 1.2.1.19, 1.2.1.3
   3-Aminopropanal + H2O + NAD <-> beta-Alanine + NADH + 2 H+  (cytosol)
   Genes: cdf:CD630_22060

3. 3-Aminopropanoate:2-oxoglutarate aminotransferase, EC 2.6.1.19, 2.6.1.55
   2-Oxoglutarate + beta-Alanine <-> 3-Oxopropanoate + L-Glutamate  (cytosol)
   Genes: cdf:CD630_21580

4. Pantoate:Beta-Alanine Ligase (Amp-Forming), EC 6.3.2.1
   Pantoate + ATP + beta-Alanine -> PPi + AMP + 2 H+ + PAN  (cytosol)
   Genes: cdf:CD630_15120